One subsystem of Model Exported from COBRA Toolbox (emilpaulitz/PCM), a genome-scale metabolic model of an organism or community that the file does not name: 5 reactions and 3 genes.

- Adenosine 5-triphosphate + Aspartate => Adenosine 5-diphosphate + Aspartyl-4-phosphate in the chloroplast. ATP:L-aspartate 4-phosphotransferase (EC 2.7.2.4), encoded by ATN13_3G11080.
- NADPH + H+, proton + Aspartyl-4-phosphate => NADP+ + Orthophosphate + Aspartate 4-semialdehyde in the chloroplast. L-Aspartate-4-semialdehyde:NADP+ oxidoreductase (phosphorylating) (reversible) (EC 1.2.1.11), no gene assigned.
- NADP+ + Orthophosphate + Aspartate 4-semialdehyde => NADPH + H+, proton + Aspartyl-4-phosphate in the chloroplast. L-Aspartate-4-semialdehyde:NADP+ oxidoreductase (phosphorylating) (EC 1.2.1.11), no gene assigned.
- Adenosine 5-triphosphate + Aspartate => Adenosine 5-diphosphate + Aspartyl-4-phosphate in the chloroplast. ATP:L-aspartate 4-phosphotransferase (EC 2.7.2.4), encoded by ATN13_4G26920.
- Adenosine 5-triphosphate + Aspartate => Adenosine 5-diphosphate + Aspartyl-4-phosphate in the chloroplast. ATP:L-aspartate 4-phosphotransferase (EC 2.7.2.4), encoded by ATN13_5G21110.

Genes: ATN13_3G11080, ATN13_4G26920, ATN13_5G21110

Subsystem: MetaCyc:L-homoserine biosynthesis